KBase model GCF_000008925.1: D-Glutamine and D-glutamate metabolism
Organism: Ligilactobacillus salivarius UCC118
3 reactions and 3 genes.
The model file names no subsystems; reactions are grouped by the subsystem or pathway that their identifiers have in BiGG, VMH, KEGG or MetaCyc, so a group may be only a fragment of its pathway.

1. UDP-N-acetylmuramate:L-alanine ligase (ADP-forming), EC 6.3.2.8
   ATP + L-Alanine + UDP-MurNAc -> ADP + Phosphate + H+ + UDP-N-acetylmuramoyl-L-alanine  (cytosol)
   Genes: LSL_0485
   KEGG R03193

2. UDP-N-acetylmuramoyl-L-alanine:D-glutamate ligase(ADP-forming), EC 6.3.2.9
   ATP + D-Glutamate + UDP-N-acetylmuramoyl-L-alanine -> ADP + Phosphate + H+ + UDP-N-acetylmuramoyl-L-alanyl-D-glutamate  (cytosol)
   Genes: LSL_1051
   KEGG R02783

3. glutamate racemase, EC 5.1.1.3
   L-Glutamate <-> D-Glutamate  (cytosol)
   Genes: LSL_0836
   KEGG R00260